OptFlux repository model recon2: Alkaloid synthesis
Organism: an organism that the file does not name
2 reactions.

1. Ecgonine isomerase (ER), EC 5.1.-.-
   ecgonine <=> pseudoecgonine  (endoplasmic reticulum)

2. Pseudoecgonine CoA transferase (ER)
   ATP(4-) + CoA + pseudoecgonine => Diphosphate + Pseudoecgonyl-CoA + AMP  (endoplasmic reticulum)